folate polyglutamylation in an organism or community that the file does not name
Subsystem of L_lactis_310 (DriesClose/Validation-PaRMMoSaHN), a genome-scale metabolic model of an organism or community that the file does not name. It holds 7 reactions and 3 genes.

1. 7,8-dihydropteroate:L-glutamate ligase (ADP-forming) (rxn01603_c0), EC 6.3.2.12
   ATP + L-Glutamate + Dihydropteroate -> Phosphate + H+ + ADP + Dihydrofolate  (cytosol)
   Genes: MAHDIM_06590

2. Tetrahydrofolate:L-glutamate gamma-ligase (ADP-forming) (rxn00689_c0), EC 6.3.2.17
   ATP + L-Glutamate + Tetrahydrofolate -> Phosphate + H+ + ADP + THF-L-glutamate  (cytosol)
   Genes: MAHDIM_06590

3. Formate:tetrahydrofolate ligase (ADP-forming) (rxn00690_c0), EC 6.3.4.3
   ATP + Formate + Tetrahydrofolate -> Phosphate + ADP + 10-Formyltetrahydrofolate  (cytosol)
   Genes: MAHDIM_05765

4. 10-Formyltetrahydrofolate:L-glutamate ligase (ADP-forming) (rxn01210_c0), EC 6.3.2.12
   ATP + L-Glutamate + 10-Formyltetrahydrofolate -> Phosphate + H+ + ADP + 10-Formyl-THF-L-glutamate  (cytosol)
   Genes: MAHDIM_06590

5. 10-Formyltetrahydrofolyl L-glutamate:L-glutamate gamma-ligase (ADP-forming) (rxn06882_c0), EC 6.3.2.17
   ATP + L-Glutamate + 10-Formyl-THF-L-glutamate -> Phosphate + H+ + ADP + 10-Formyl-THF-polyglutamate  (cytosol)
   Genes: MAHDIM_06590

6. 5,10-Methylenetetrahydrofolate:glycine hydroxymethyltransferase (rxn00692_c0), EC 2.1.2.1
   H2O + Glycine + 5-10-Methylenetetrahydrofolate <-> L-Serine + Tetrahydrofolate  (cytosol)
   Genes: MAHDIM_03505

7. 5,10-methylenetetrahydromethanopterin:glycine hydroxymethyltransferase (rxn15964_c0), EC 2.1.2.1
   L-Serine + H4MPT -> H2O + Glycine + 5,10-Methylenetetrahydromethanopterin  (cytosol)
   Genes: MAHDIM_03505 Closed in the default model.